AGORA2 Mycobacterium abscessus 4S 0116 S: Fatty acid oxidation
Organism: Mycobacterium abscessus 4S 0116 S
9 reactions and 25 genes.
Reactions are grouped by the subsystem they have in other AGORA2 strains.

reaction | equation | compartment | EC | gene rule | PMID
ACACT2r: acetyl-CoA C-acyltransferase (butanoyl-CoA) (r) | Acetyl-CoA + Butanoyl-CoA ⇌ 3-Oxohexanoyl-CoA + Coenzyme A | cytoplasm | 2.3.1.16 | HJ99_RS00680 or HJ99_RS19485 or HJ99_RS11675 or HJ99_RS20945 or HJ99_RS06790 or HJ99_RS22250 or HJ99_RS00125 or HJ99_RS02835 or HJ99_RS00740 or HJ99_RS01895 or HJ99_RS06790 or HJ99_RS20945 or HJ99_RS09985 or HJ99_RS11675 or HJ99_RS22250 or HJ99_RS00125 or HJ99_RS01895 | -
ACACT3r: acetyl-CoA C-acyltransferase (hexanoyl-CoA) (r) | Acetyl-CoA + Hexanoyl-CoA (n-C6:0CoA) ⇌ 3-Oxooctanoyl-CoA + Coenzyme A | cytoplasm | 2.3.1.16 | HJ99_RS00680 or HJ99_RS20945 or HJ99_RS11675 or HJ99_RS19485 or HJ99_RS06790 or HJ99_RS22250 or HJ99_RS00125 or HJ99_RS02835 or HJ99_RS00740 or HJ99_RS01895 | -
ACACT4r: acetyl-CoA C-acyltransferase (octanoyl-CoA) (r) | Acetyl-CoA + Octanoyl-CoA (n-C8:0CoA) ⇌ 3-Oxodecanoyl-CoA + Coenzyme A | cytoplasm | 2.3.1.16 | HJ99_RS00680 or HJ99_RS06790 or HJ99_RS22250 or HJ99_RS00125 or HJ99_RS02835 or HJ99_RS00740 or HJ99_RS01895 or HJ99_RS19485 or HJ99_RS11675 or HJ99_RS20945 | -
ACACT5r: acetyl-CoA C-acyltransferase (decanoyl-CoA) (r) | Acetyl-CoA + Decanoyl-CoA (n-C10:0CoA) ⇌ 3-Oxododecanoyl-CoA + Coenzyme A | cytoplasm | 2.3.1.16 | HJ99_RS00680 or HJ99_RS11675 or HJ99_RS20945 or HJ99_RS19485 or HJ99_RS02835 or HJ99_RS00125 or HJ99_RS00740 or HJ99_RS01895 or HJ99_RS06790 or HJ99_RS22250 | -
ACACT6r: acetyl-CoA C-acyltransferase (dodecanoyl-CoA) (r) | Acetyl-CoA + Dodecanoyl-CoA (n-C12:0CoA) ⇌ 3-Oxotetradecanoyl-CoA + Coenzyme A | cytoplasm | 2.3.1.16 | HJ99_RS00680 or HJ99_RS19485 or HJ99_RS11675 or HJ99_RS20945 or HJ99_RS01895 or HJ99_RS00125 or HJ99_RS02835 or HJ99_RS00740 or HJ99_RS22250 or HJ99_RS06790 | -
ACACT7r: acetyl-CoA C-acyltransferase (tetradecanoyl-CoA) (r) | Acetyl-CoA + Tetradecanoyl-CoA (n-C14:0CoA) ⇌ 3-oxopalmitoyl-CoA(4-) + Coenzyme A | cytoplasm | 2.3.1.16 | HJ99_RS00680 or HJ99_RS20945 or HJ99_RS11675 or HJ99_RS19485 or HJ99_RS01895 or HJ99_RS00125 or HJ99_RS00740 or HJ99_RS02835 or HJ99_RS22250 or HJ99_RS06790 | -
ACCOAC: Acetyl Coenzyme A Carboxylase | Acetyl-CoA + ATP + Bicarbonate → ADP + proton + Malonyl-CoA + hydrogenphosphate | cytoplasm | 6.4.1.2 | HJ99_RS11245 | -
MCOATA: Malonyl Coenzyme A-Acp Transacylase | acyl carrier protein + Malonyl-CoA ⇌ Coenzyme A + Malonyl-[acyl-carrier protein] | cytoplasm | 2.3.1.85 | HJ99_RS13605 or HJ99_RS17855 or HJ99_RS17850 or HJ99_RS18075 or HJ99_RS18640 or HJ99_RS19410 or HJ99_RS18520 | -
ACOATA: Acetyl Coenzyme A Acp Transacylase | acyl carrier protein + Acetyl-CoA ⇌ Acetyl-ACP + Coenzyme A | cytoplasm | 2.3.1.38 | (HJ99_RS22530 or HJ99_RS18290) and (HJ99_RS18670 or HJ99_RS19420 or HJ99_RS06030 or HJ99_RS18660) | -